One subsystem of YL31 (AGStecher/OMM12-Resource), a genome-scale metabolic model of Flavonifractor plautii: 8 reactions and 1 gene.

- D-Glucose + ATP → H+ + ADP + D-glucose-6-phosphate in the cytosol. ATP:D-glucose 6-phosphotransferase (EC 2.7.1.1, 2.7.1.2), no gene assigned. KEGG R00299; MetaNetX MNXR100612.
- Glucose-1-phosphate ⇌ D-glucose-6-phosphate in the cytosol. alpha-D-Glucose 1-phosphate 1,6-phosphomutase (EC 5.4.2.2, 2.7.5.1), encoded by QQR05129_1. KEGG R08639; MetaNetX MNXR102548.
- Ribose 1-phosphate ⇌ ribose-5-phosphate in the cytosol. D-Ribose 1,5-phosphomutase (EC 5.4.2.2, 2.7.5.1), encoded by QQR05129_1. MetaNetX MNXR106810.
- ATP + beta-D-Glucose → H+ + ADP + beta-D-Glucose 6-phosphate in the cytosol. ATP:beta-D-glucose 6-phosphotransferase (EC 2.7.1.1, 2.7.1.2), no gene assigned. KEGG R01600; MetaNetX MNXR107081.
- Glucose-1-phosphate ⇌ beta-D-Glucose 6-phosphate in the cytosol. alpha-D-glucose 1,6-phosphomutase (EC 5.4.2.2, 2.7.5.1), encoded by QQR05129_1.
- alpha-D-Hexose 1-phosphate ⇌ alpha-D-Hexose 6-phosphate in the cytosol. alpha-D-Hexose 1-phosphate 1,6-phosphomutase (EC 5.4.2.2, 2.7.5.1), encoded by QQR05129_1. KEGG R03319; MetaNetX MNXR108091.
- Ribose 1-phosphate ⇌ alpha-D-Ribose 5-phosphate in the cytosol. D-Ribose 1,5-phosphomutase (EC 5.4.2.2, 2.7.5.1), encoded by QQR05129_1.
- ATP + ALPHA-D-GLUCOSE → H+ + ADP + 6-O-phosphonato-alpha-D-glucopyranose in the cytosol. ATP:alpha-D-glucose 6-phosphotransferase (EC 2.7.1.1, 2.7.1.2), no gene assigned.

Subsystem: GDP-glucose biosynthesis